Transport, Outer Membrane Porin in an organism or community that the file does not name
Subsystem of bin_48 (msysbio/microbetag), a genome-scale metabolic model of an organism or community that the file does not name. It holds 70 reactions and 2 genes.
The model file names no subsystems; reactions are grouped by the subsystem or pathway that their identifiers have in BiGG, VMH, KEGG or MetaCyc, so a group may be only a fragment of its pathway.

- CO2 [extracellular space] ⇌ CO2 [periplasm]. CO2 transport via diffusion (extracellular to periplasm), spontaneous (no gene).
- Decanoate (n-C10:0) [extracellular space] ⇌ Decanoate (n-C10:0) [periplasm]. Decanoate transport via diffusion (extracellular to periplasm), encoded by SCN18_26_2_15_R4_B_scaffold_116_30330_31832__.
- H2O [extracellular space] ⇌ H2O [periplasm]. H2O transport via diffusion (extracellular to periplasm), encoded by SCN18_26_2_15_R4_B_scaffold_93_134761_135582__ (can also be spontaneous).
- Hexanoate (n-C6:0) [extracellular space] ⇌ Hexanoate (n-C6:0) [periplasm]. Hexanoate transport via diffusion (extracellular to periplasm), encoded by SCN18_26_2_15_R4_B_scaffold_116_30330_31832__.
- Ammonium [extracellular space] ⇌ Ammonium [periplasm]. Ammonia transport via diffusion (extracellular to periplasm), spontaneous (no gene).
- O2 [extracellular space] ⇌ O2 [periplasm]. Oxygen transport via diffusion (extracellular to periplasm), spontaneous (no gene).
- Octanoate (n-C8:0) [extracellular space] ⇌ Octanoate (n-C8:0) [periplasm]. Octanoate transport via diffusion (extracellular to periplasm), encoded by SCN18_26_2_15_R4_B_scaffold_116_30330_31832__.
Boundary reactions, extracellular space, both ways: 2',3'-Cyclic AMP; 2',3'-Cyclic CMP; 2',3'-Cyclic GMP; 2',3'-Cyclic UMP; L-alanine-D-glutamate-meso-2,6-diaminoheptanedioate-D-alanine; Acetoacetate; N-Acetyl-D-glucosamine; N-Acetyl-D-glucosamine(anhydrous)N-Acetylmuramic acid; L-Arabinose; L-Arginine; Beta-Alanine; Butyrate (n-C4:0); Calcium; Cadmium; Cys Gly; N,N'-diacetylchitobiose; Cellobiose; Chloride; Chloramphenicol; L-Carnitine; Hydrogen cyanide; Deoxyguanosine; Deoxyinosine; Doxorubicin; D-Serine; Ethanolamine; D-Fructose; L-Fucose; Fusidic acid; D-Gluconate; D-Glucuronate; L-Glutamine; L-Glutamate; Glycine betaine; Glycerol 2-phosphate; Glycine; Hydrogen sulfide; Indole; L-alanine-D-glutamate; L-alanine-L-glutamate; D-Mannose; D-Methionine; Magnesium; Molybdate; Nitrous oxide; Nitrate; Nitric oxide; Phenylacetaldehyde; L-Prolinylglycine; L-Proline; Quinate; Selenate; Selenite; Sulfate; Spermidine; Sucrose; Thiocyanate; Tetrathionate; Thymidine; L-Threonine; Trehalose; Tetracycline; Xanthosine.